JCP8151B.KEGGprot (emmamglass/reconstructor), a genome-scale metabolic model of an organism or community that the file does not name: subsystems with one or two reactions
The model file names no subsystems; reactions are grouped by the subsystem or pathway that their identifiers have in BiGG, VMH, KEGG or MetaCyc, so a group may be only a fragment of its pathway.
The model names genes by KEGG entries, such as pfla:Pflav_073950. These are probably homologs, not this organism's own genes.

superpathway of seleno-compound metabolism
1. O3-Acetyl-L-serine acetate-lyase (adding hydrogen sulfide) (rxn35480_c), EC 2.5.1.47
   Selenide + O-Acetyl-L-serine <-> Selenocysteine + Acetate  (cytosol)
   Genes: pfla:Pflav_073950 or gvg:HMPREF0421_21031

D-Alanine metabolism
1. ALAR (rxn38030_c), EC 5.1.1.1
   L-Alanine <-> D-Alanine  (cytosol)
   Genes: rrs:RoseRS_2559 or gvg:HMPREF0421_20911
2. ALAALAr (rxn38070_c), EC 6.3.2.4
   ATP + 2 D-Alanine -> ADP + Phosphate + H+ + Ala-Ala  (cytosol)
   Genes: gvg:HMPREF0421_20313

Nitrogen metabolism
1. reduced ferredoxin:dinitrogen oxidoreductase (ATP-hydrolysing) (rxn06874_c), EC 1.18.6.1
   16 H2O + N2 + 8 Reducedferredoxin + 16 ATP <-> 16 Phosphate + 2 NH3 + 8 Oxidizedferredoxin + H2 + 16 ADP + 6 H+  (cytosol)
   Genes: mmob:F6R98_04795
2. ATP:carbamate phosphotransferase (rxn01016_c), EC 2.7.2.2
   Carbamate + ATP <-> ADP + Carbamoylphosphate  (cytosol)
   Genes: gvg:HMPREF0421_20757 or gvg:HMPREF0421_20758 or haxi:HAALTHF_04080n

Chloroalkane and chloroalkene degradation
1. Reduced Ferredoxin:Acetylene Oxidoreductase (Atp-Hydrolysing) (rxn06926_c), EC 1.18.6.1
   Ethyne + H2O + ATP + H+ + Reducedferredoxin <-> Ethylene + ADP + Phosphate + Oxidizedferredoxin  (cytosol)
   Genes: mmob:F6R98_04795
2. cis-3-Chloro-2-propene-1-ol:NAD+ oxidoreductase (rxn14089_c), EC 1.1.1.1
   cis-3-Chloro-2-propene-1-ol + NAD <-> cis-3-Chloroallyl aldehyde + NADH + H+  (cytosol)
   Genes: gvh:HMPREF9231_0240 or gvg:HMPREF0421_20841

enterobacterial common antigen biosynthesis
1. Udp-N-Acetyl-D-Glucosamine:Undecaprenyl-Phosphate N-Acetyl-D-Glucosamine Phosphotransferase (rxn08040_c), EC 2.7.8.33
   UDP-N-acetylglucosamine + Undecaprenylphosphate <-> UMP + Undecaprenyl diphospho N-acetyl-glucosamine  (cytosol)
   Genes: gvg:HMPREF0421_20944

Pentose and glucuronate interconversions
1. 2-Dehydro-3-Deoxy-D-Pentonate Glycolaldehyde-Lyase (Pyruvate-Forming) (rxn01306_c), EC 4.1.2.28
   2-Dehydro-3-deoxy-D-xylonate <-> Pyruvate + Glycolaldehyde  (cytosol)
   Genes: gvh:HMPREF9231_0874 or est:DN752_12410
2. GALU (rxn38117_c), EC 2.7.7.9
   UTP + Glucose-1-phosphate <-> PPi + UDP-glucose  (cytosol)
   Genes: gvh:HMPREF9231_0746

Citrate cycle (TCA cycle)
1. Complex_II (rxn30643_c), EC 1.3.5.1
   Succinate + Q <-> Fumarate + QH2  (cytosol)
   Genes: gvg:HMPREF0421_20564 or gvh:HMPREF9231_0611
2. Fumarate Hydratase (rxn33856_c), EC 4.2.1.2
   L-Malate <-> H2O + Fumarate  (cytosol)
   Genes: ccv:CCV52592_0433

N-Glycan biosynthesis
1. GDPmannose:dolichyl-phosphate O-beta-D-mannosyltransferase (rxn05918_c), EC 2.4.1.83
   Dolichyl phosphate + H+ + GDP-mannose <-> Dolichyl phosphate D-mannose + GDP  (cytosol)
   Genes: clg:Calag_0379

Butirosin and neomycin biosynthesis
1. FMN reductase (rxn13939_c), EC 1.5.1.-, 1.5.1.29, 1.5.1.38
   NADPH + FMN + H+ <-> FMNH2 + NADP  (cytosol)
   Genes: gvh:HMPREF9231_0112

Biotin metabolism
1. Biotin:CoA ligase (AMP-forming) (rxn00792_c), EC 6.2.1.11, 6.3.4.10, 6.3.4.11
   BIOT + ATP -> Biotinyl-5-AMP + PPi  (cytosol)
   Genes: gvh:HMPREF9231_1192 or dga:DEGR_01000
2. Biotinyl-5'-AMP:apo-[carboxylase] ligase (AMP-forming) (rxn06864_c), EC 6.3.4.10, 6.3.4.11, 6.3.4.15
   Apo-[carboxylase] + Biotinyl-5-AMP <-> AMP + 2 H+ + Holo-[carboxylase]  (cytosol)
   Genes: gvh:HMPREF9231_1192 or dga:DEGR_01000

Methane metabolism
1. carbon-monoxide,water:ferredoxin oxidoreductase (rxn33380_c), EC 1.2.7.4
   CO2 + 3 H+ + Reducedferredoxin <-> CO + H2O + Oxidizedferredoxin  (cytosol)
   Genes: cthm:CFE_0172
2. Fructose-Bisphosphate Aldolase, Putative (rxn31335_c), EC 4.1.2.13
   Glycerone-phosphate + Glyceraldehyde3-phosphate <-> D-fructose-1,6-bisphosphate  (cytosol)
   Genes: gvg:HMPREF0421_20056

Nitrotoluene degradation
1. rxn07824 (rxn07824_c), EC 1.12.99.6, 1.2.7.1, 1.2.99.2
   2,4-Diamino-6-nitrotoluene <-> 2,4-Diamino-6-hydroxylaminotoluene  (cytosol)
   Genes: cthm:CFE_0172

Naphthalene degradation
1. Alcohol:Nad+ Oxidoreductase (rxn31891_c), EC 1.1.1.1
   (2-Naphthyl)methanol + NAD <-> 2-Naphthaldehyde + NADH + H+  (cytosol)
   Genes: gvh:HMPREF9231_0240 or gvg:HMPREF0421_20841
2. 1-Hydroxymethylnaphthalene:Nad+ Oxidoreductase (rxn04726_c), EC 1.1.1.1
   1-Naphthalenemethanol + NAD <-> 1-Naphthaldehyde + NADH + H+  (cytosol)
   Genes: gvh:HMPREF9231_0240 or gvg:HMPREF0421_20841

Fatty Acid Degradation
1. primary_alcohol:NAD+ oxidoreductase (rxn05871_c), EC 1.1.1.1, 1.1.1.71
   1-Alcohol + NAD <-> RCHO + NADH + H+  (cytosol)
   Genes: gvh:HMPREF9231_0240 or gvg:HMPREF0421_20841

Glycosphingolipid biosynthesis - ganglio series
1. N-Acetyl-D-galactosaminyl-(N-acetylneuraminyl)-D-galactosyl-D- glucosylceramide N-acetylhexosaminohydrolase (rxn15478_c), EC 3.2.1.52
   GM2 + H2O <-> N-Acetyl-beta-D-galactosamine + GM3  (cytosol)
   Genes: gdj:Gdia_1396 or acel:acsn021_26320

Chlorocyclohexane and chlorobenzene degradation
1. Chloroacetic acid halidohydrolase (rxn03599_c), EC 3.8.1.2, 3.8.1.3
   Chloroacetic acid + H2O <-> Cl- + Glycolate + H+  (cytosol)
   Genes: gvg:HMPREF0421_20683

Styrene degradation
1. Acrylamidase (rxn38278_c), EC 3.5.1.4
   Acrylamide + H2O -> Acrylate + NH3  (cytosol)
   Genes: vei:Veis_0353 or lagg:B0E33_10030

molybdenum cofactor biosynthesis
1. Adenylyl-Molybdopterin:Molybdate Molybdate Transferase (Amp-Forming) (rxn16583_c), EC 2.10.1.1
   Molybdate + 5'-O-{[({[(5aR,8R,9aR)-2-amino-4-oxo-6-sulfanyl-7-sulfido-3,5,5a,8,9a,10-hexahydro-4H-pyrano[3,2-g]pteridin-8-yl]methoxy}phosphinato)oxy]phosphinato}adenosine + H+ <-> Mo-molybdopterin + H2O + AMP  (cytosol)
   Genes: iva:Isova_2221 or aai:AARI_04680

Cyanoamino acid metabolism
1. (R)-Prunasin beta-D-glucohydrolase (rxn15343_c), EC 3.2.1.118
   H2O + (R)-Prunasin <-> Mandelonitrile + ALPHA-D-GLUCOSE  (cytosol)
   Genes: now:GBF35_11770
2. amygdalin beta-glucosidase (rxn15387_c), EC 3.2.1.117
   (R)-Prunasin + ALPHA-D-GLUCOSE <-> (R)-Amygdalin + H2O  (cytosol)
   Genes: now:GBF35_11770

Phenylpropanoid biosynthesis
1. Beta-D-Glucosyl-2-Coumarinate Glucohydrolase (rxn33569_c), EC 3.2.1.21
   beta-D-Glucosyl-2-coumarinate + H2O <-> 2-Coumarinate + beta-D-Glucose  (cytosol)
   Genes: now:GBF35_11770

cyanate degradation
1. Carbonic acid hydro-lyase (rxn37640_c), EC 4.2.1.1
   H+ + H2CO3 <-> H2O + CO2  (cytosol)
   Genes: gvh:HMPREF9231_0030

Glutathione metabolism
1. Cytosol Aminopeptidase (rxn31689_c), EC 3.4.11.1, 3.4.11.2, 3.4.11.23
   R-S-Cysteinylglycine + H2O <-> R-S-Alanine + Glycine  (cytosol)
   Genes: gvg:HMPREF0421_21190
2. L-cysteinylglycine dipeptidase (rxn32991_c), EC 3.4.11.1, 3.4.11.2, 3.4.11.23
   Cys-Gly + H2O <-> Glycine + L-Cysteine  (cytosol)
   Genes: gvg:HMPREF0421_21190

Caprolactam degradation
1. epsilon-Caprolactone lactonohydrolase (rxn02663_c), EC 3.1.1.-, 3.1.1.17
   2-Oxepanone + H2O -> 6-Hydroxyhexanoate + H+  (cytosol)
   Genes: lmoi:VV02_08280

lactose degradation II
1. 3-Ketolactose Hydrolase (rxn38162_c), EC 3.2.1.23
   3-Ketolactose + H2O <-> 3-Keto-beta-D-galactose + beta-D-Glucose  (cytosol)
   Genes: lrs:PX52LOC_03356

Ascorbate and aldarate metabolism
1. rxn07486 (rxn07486_c), EC 2.7.1.69
   L-Ascorbate + Protein N-pros-phosphohistidine <-> L-Ascorbate 6-phosphate + Protein histidine  (cytosol)
   Genes: gvh:HMPREF9231_0676

Sulfur metabolism
1. alkanesulfonate, reduced-FMN:oxygen oxidoreductase (rxn07204_c), EC 1.14.14.5
   Alkanesulfonate + O2 + FMNH2 <-> H2O + FMN + Sulfite + RCHO  (cytosol)
   Genes: pam:PANA_1376

Taurine and hypotaurine metabolism
1. Acetyl-Coa:Phosphate Acetyltransferase (rxn34298_c), EC 2.3.1.8
   Phosphate + Acetyl-CoA <-> CoA + Acetylphosphate  (cytosol)
   Genes: gvh:HMPREF9231_0975
2. Acetate Kinase (Ec:2.7.2.1) (rxn34299_c), EC 2.7.2.15
   ATP + Acetate <-> ADP + Acetylphosphate  (cytosol)
   Genes: gvh:HMPREF9231_0976

Steroid hormone biosynthesis
1. Estrone 3-sulfate sulfohydrolase (rxn02798_c), EC 3.1.6.1, 3.1.6.2
   Estrone 3-sulfate + H2O -> Estrone + Sulfate + H+  (cytosol)
   Genes: vir:X953_15095

Zeatin biosynthesis
1. delta2-isopentenyl-diphosphate:tRNA isopentenyltransferase (rxn14073_c), EC 2.5.1.75
   tRNA + DMAPP <-> tRNA containing 6-isopentenyladenosine + PPi  (cytosol)
   Genes: gvg:HMPREF0421_20581

Retinol metabolism
1. Retinol Dehydrogenase (rxn32074_c), EC 1.1.1.1, 1.1.1.105
   Retinol + NAD <-> Retinal + NADH + H+  (cytosol)
   Genes: gvg:HMPREF0421_20841

Biosynthesis of ansamycins
1. 1-deoxy-1-imino-D-erythrose 4-phosphate synthase (rxn38499_c), EC 2.2.1.1
   Aminofructose 6-phosphate + ribose-5-phosphate <-> Iminoerythrose 4-phosphate + Sedoheptulose7-phosphate  (cytosol)
   Genes: apv:Apar_0129

Histidine metabolism
1. 5-Amino-2-oxopentanoate:2-oxoglutarate aminotransferase (rxn38148_c), EC 2.6.1.9
   imidazole acetol-phosphate + L-Glutamate <-> L-histidinol-phosphate + 2-Oxoglutarate  (cytosol)
   Genes: gvh:HMPREF9231_0222
2. L-Histidine Carboxy-Lyase (Histamine-Forming) (rxn00866_c), EC 4.1.1.22, 4.1.1.28
   H+ + L-Histidine -> Histamine + CO2  (cytosol)

S-methyl-5'-thioadenosine degradation III
1. S-Methyl-5'-Thioadenosine Amidohydrolase (rxn16503_c), EC 3.5.4.31
   H2O + H+ + 5-Methylthioadenosine <-> 5'-Deoxy-5'-methylthioinosine + NH3  (cytosol)
   Genes: hall:LC1Hm_3266

Synthesis and degradation of ketone bodies
1. Hydroxymethylglutaryl Coa Synthase, Mitochondrial (rxn30395_c), EC 2.3.3.10, 4.1.3.5
   Acetoacetyl-CoA + H2O + Acetyl-CoA -> HMG-CoA + CoA + H+  (cytosol)
   Genes: gvg:HMPREF0421_21109

superpathway of chorismate metabolism
1. rxn47399_c, EC 2.6.1.85
   L-Glutamate -> L-Glutamine + Chorismate  (cytosol)

Steroid biosynthesis
1. (S)-2,3-Epoxysqualene mutase (cyclizing, cycloartenol-forming) (rxn02291_c), EC 5.4.99.8
   Squalene 2,3-oxide <-> Cycloartenol  (cytosol)

yersiniabactin biosynthesis
1. rxn44229_c
   (salicyl)adenylate + 6 NADPH + 3 S-Adenosyl-L-methionine + 3 H+ + Malonyl-CoA + 3 L-Cysteine <-> Yersiniabactin + 8 H2O + 6 NADP + CoA + AMP  (cytosol)
2. yersiniabactin synthase (rxn21403_c)
   (salicyl)adenylate + NADPH + 3 S-Adenosyl-L-methionine + 8 H+ + Malonyl-CoA + 3 L-Cysteine -> Yersiniabactin + 8 H2O + NADP + CoA + AMP + 3 S-Adenosyl-homocysteine  (cytosol)

hydrogen sulfide biosynthesis II (mammalian)
1. rxn45238_c
   L-Cysteine <-> (2R)-2-azaniumyl-4-{[(2R)-2-azaniumyl-2-carboxylatoethyl]sulfanyl}butanoate + H2S  (cytosol)

indolmycin biosynthesis
1. rxn46162_c, EC 2.6.1.99
   Pyruvate + L-Tryptophan -> L-Alanine  (cytosol)

oleate biosynthesis III (cyanobacteria)
1. glycerol-3-phosphate acyltransferase (C18:0) (rxn34959_c)
   Glycerol-3-phosphate + Stearoyl-[acyl-carrier protein] <-> ACP + 1-octadecanoyl-sn-glycerol 3-phosphate  (cytosol)

sulfur oxidation II (Fe+3-dependent)
1. SULFFEOXIDO-RXN (rxn27261_c)
   S-Sulfanylglutathione + 3 H2O + 4 fe3 -> GSH + 5 H+ + Sulfite + 4 Fe2+  (cytosol)

assimilatory sulfate reduction II
1. SULFITE-REDUCTASE-FERREDOXIN-RXN (rxn27266_c), EC 1.8.7.1
   6 Oxidized-ferredoxins + 3 H2O + H2S <-> 6 Reduced-ferredoxins + 6 H+ + Sulfite  (cytosol)

superpathway of indole-3-acetate conjugate biosynthesis
1. rxn46381_c
   ATP + L-Leucine + Indoleacetate -> PPi + AMP + H+  (cytosol)

sulfide oxidation IV (metazoa)
1. rxn40668_c
   GSH + H2S2O3 <-> Sulfite + S-Sulfanylglutathione  (cytosol)

lovastatin biosynthesis
1. Acyl-Coa:Malonyl-Coa C-Acyltransferase (Decarboxylating, Oxoacyl- And Enoyl-Reducing, Thioester-Hydrolysing) (rxn07217_c), EC 2.3.1.161
   11 NADPH + S-Adenosyl-L-methionine + Acetyl-CoA + 18 H+ + 8 Malonyl-CoA -> 6 H2O + 11 NADP + 9 CoA + 8 CO2 + S-Adenosyl-homocysteine + Dihydromonacolin L  (cytosol)

superpathway of coenzyme A biosynthesis III (mammals)
1. type III pantothenate kinase (rxn42076_c), EC 2.7.1.33
   ADP + H+ -> ATP + PAN  (cytosol)

nitrogen fixation I (ferredoxin)
1. NITROGENASE-RXN (rxn20289_c), EC 1.18.6.1
   16 H2O + 16 ATP + N2 + 8 Reduced-ferredoxins <-> 16 ADP + 16 Phosphate + 2 NH3 + 6 H+ + H2 + 8 Oxidized-ferredoxins  (cytosol)

heptadecane biosynthesis
1. long-chain-fatty-acid-[acyl-carrier-protein] ligase (18:0) (rxn34745_c)
   ATP + ocdca + ACP <-> PPi + AMP + H+ + Stearoyl-[acyl-carrier protein]  (cytosol)

hydrogen production I
1. bifurcating [FeFe] hydrogenase (rxn22535_c), EC 1.12.1.4
   NAD + 2 H2 + 2 Oxidized-ferredoxins <-> NADH + 3 H+ + 2 Reduced-ferredoxins  (cytosol)